Glyoxylate and dicarboxylate metabolism in Synechococcus sp. RCC307
Subsystem of KBase model GCF_000063525.1, a genome-scale metabolic model of Synechococcus sp. RCC307. It holds 9 reactions and 7 genes.
The model file names no subsystems; reactions are grouped by the subsystem or pathway that their identifiers have in BiGG, VMH, KEGG or MetaCyc, so a group may be only a fragment of its pathway.

1. (R)-Glycerate:NAD+ oxidoreductase, EC 1.1.1.60
   NAD + Glycerate <=> NADH + H+ + Tartronate semialdehyde  (cytosol)
   Genes: SYNRCC307_RS10615 and SYNRCC307_RS04335

2. (R)-Glycerate:NADP+ oxidoreductase, EC 1.1.1.60
   NADP + Glycerate <=> NADPH + H+ + Tartronate semialdehyde  (cytosol)
   Genes: SYNRCC307_RS10615 and SYNRCC307_RS04335

3. hydroxypyruvate aldose-ketose-isomerase, EC 5.3.1.22
   Tartronate semialdehyde => Hydroxypyruvate  (cytosol)

4. hydrogen-peroxide:hydrogen-peroxide oxidoreductase, EC 1.11.1.21, 1.11.1.6
   2 H2O2 => 2 H2O + O2  (cytosol)
   Genes: SYNRCC307_RS06840

5. Glycolate:oxygen 2-oxidoreductase, EC 1.1.3.15
   O2 + Glycolate => H2O2 + Glyoxalate  (cytosol)
   Genes: SYNRCC307_RS07850

6. aldehyde dehydrogenase (glyoxylate, NAD)
   H2O + NAD + Glyoxalate <=> NADH + 2 H+ + Oxalate  (cytosol)
   Genes: SYNRCC307_RS02185

7. 10-Formyltetrahydrofolate amidohydrolase, EC 3.5.1.10
   H2O + 10-Formyltetrahydrofolate => Formate + H+ + Tetrahydrofolate  (cytosol)
   Genes: SYNRCC307_RS12005

8. L-Glutamate:ferredoxin oxidoreductase (transaminating), EC 1.4.7.1
   2 L-Glutamate + 2 Oxidizedferredoxin <=> 2-Oxoglutarate + L-Glutamine + 2 H+ + 2 Reducedferredoxin  (cytosol)
   Genes: SYNRCC307_RS10290

9. hydroxypyruvate carboxy-lyase (glycolaldehyde-forming), EC 4.1.1.40
   CO2 + Glycolaldehyde => H+ + Hydroxypyruvate  (cytosol)

Genes: SYNRCC307_RS10615, SYNRCC307_RS04335, SYNRCC307_RS02185, SYNRCC307_RS06840, SYNRCC307_RS07850, SYNRCC307_RS12005, SYNRCC307_RS10290